One subsystem of AGORA2 Vibrio parahaemolyticus SNUVpS 1, a genome-scale metabolic model of Vibrio parahaemolyticus SNUVpS 1, version 2.01: 18 reactions and 27 genes.

1. 3-aminobutyryl-CoA ammonia-lyase, EC 4.3.1.14
   L-3-Aminobutyryl-CoA + H+ -> crotonoyl-CoA(4-) + Ammonium  (cytosol)
   Genes: WP_017448654.1

2. Lysine biosynthesis AAA pathway 2/AcetylCoA to Lysine
   N2-Acetyl-L-aminoadipyl-delta-phosphate + NADPH -> N2-Acetyl-L-aminoadipate semialdehyde + NADP+ + phosphate  (cytosol)
   Genes: WP_017447804.1 or C748_RS0107360 or C748_RS0107095 or WP_005479551.1

3. N2-(D-1-carboxylethyl)-L-lysine:NADP+ oxidoreductase (L-lysine-forming)
   H2O + Lysopine + NADP+ <-> H+ + L-lysine + NADPH + Pyruvate  (cytosol)
   Genes: WP_005482485.1 or C748_RS0119215

4. Lysine 2,3-aminomutase (EC 5.4.3.2)
   L-lysine <-> (3S)-3,6-Diaminohexanoate  (cytosol)
   Genes: C748_RS0121545

5. lysine decarboxylase, EC 4.1.1.18
   H+ + L-lysine -> 1,5-Diaminopentane + CO2  (cytosol)
   Genes: WP_031858758.1 or C748_RS0123590

6. Lysine racemase
   L-lysine <-> D-lysine  (cytosol)
   Genes: (C748_RS0121550 or C748_RS0103875) or (C748_RS0120650 or C748_RS0107025)

7. D-2,6-Diaminohexanoic acid 5,6-aminomutase
   D-lysine <-> 2,5-Diaminohexanoate  (cytosol)
   Genes: WP_005488434.1

8. 4-hydroxy-tetrahydrodipicolinate synthase
   L-Aspartate 4-semialdehyde + Pyruvate <-> 4-hydroxy-tetrahydrodipicolinate + H2O + H+  (cytosol)
   Genes: 1234128.4.1331.peg

9. 4-hydroxy-tetrahydrodipicolinate reductase
   4-hydroxy-tetrahydrodipicolinate + H+ + NADH <-> H2O + NAD+ + 2,3,4,5-Tetrahydrodipicolinate  (cytosol)
   Genes: 1234128.4.3924.peg

10. tetrahydrodipicolinate succinylase, EC 2.3.1.117
   H2O + Succinyl-CoA + 2,3,4,5-Tetrahydrodipicolinate -> CoA + N-Succinyl-2-L-amino-6-oxoheptanedioate  (cytosol)
   Genes: 1234128.4.1225.peg

11. succinyldiaminopimelate transaminase, EC 2.6.1.17
   2-Oxoglutarate + N-Succinyl-LL-2,6-diaminoheptanedioate <-> L-glutamate + N-Succinyl-2-L-amino-6-oxoheptanedioate  (cytosol)
   Genes: 1234128.4.4553_8.peg

12. N-acetyl-L,L-diaminopimelate deacetylase, EC 3.5.1.47
   H2O + N6-Acetyl-LL-2,6-diaminoheptanedioate <-> LL-2,6-Diaminoheptanedioate + Acetate  (cytosol)
   Genes: 1234128.4.4384_17.peg

13. diaminopimelate epimerase, EC 5.1.1.7
   LL-2,6-Diaminoheptanedioate <-> meso-2,6-Diaminoheptanedioate  (cytosol)
   Genes: C748_RS0122075 or WP_005459097.1

14. diaminopimelate decarboxylase, EC 4.1.1.20
   meso-2,6-Diaminoheptanedioate + H+ -> CO2 + L-lysine  (cytosol)
   Genes: 1234128.4.1525_22.peg or 1234128.4.4639_22.peg

15. HMR 6975, EC 2.1.1.43
   S-Adenosyl-L-methionine + Peptidyl-L-lysine -> Protein N6-Methyl-L-Lysine + S-Adenosyl-L-homocysteine  (cytosol)
   Genes: C748_RS0112560

16. S-Adenosyl-L-Methionine:Cytochrome-C-L-Lysine N6-Methyltransferase, EC 2.1.1.43
   Protein N6-Methyl-L-Lysine + S-Adenosyl-L-methionine -> Protein N6,N6-dimethyl-L-lysine + S-Adenosyl-L-homocysteine  (cytosol)
   Genes: C748_RS0112560

17. succinyl-diaminopimelate desuccinylase, EC 3.5.1.18
   H2O + N-Succinyl-LL-2,6-diaminoheptanedioate -> LL-2,6-Diaminoheptanedioate + Succinate  (cytosol)
   Genes: 1234128.4.1335.peg

18. rxn01421
   2-oxoadipate(2-) + NAD+ + Ammonium <-> 2-aminomuconate(2-) + H2O + H+ + NADH  (cytosol)
   Genes: WP_005467523.1

Subsystem: Lysine metabolism